Cardiolipin Biosynthesis CL(18:1(9Z)/22:5(4Z,7Z,10Z,13Z,16Z)/22:5(4Z,7Z,10Z,13Z,16Z)/18:1(9Z)) (SMP0094649, PW095670)

Organism: Rattus norvegicus
Category: Metabolic

Description:
Cardiolipin (CL) is an important component of the inner mitochondrial membrane where it constitutes about 20% of the total lipid composition. It is essential for the optimal function of numerous enzymes that are involved in mitochondrial energy metabolism (Wikipedia). Cardiolipin biosynthesis occurs mainly in the mitochondria, but there also exists an alternative synthesis route for CDP-diacylglycerol that takes place in the endoplasmic reticulum. This second route may supplement this pathway. All membrane-localized enzymes are coloured dark green in the image. First, dihydroxyacetone phosphate (or glycerone phosphate) from glycolysis is used by the cytosolic enzyme glycerol-3-phosphate dehydrogenase [NAD(+)] to synthesize sn-glycerol 3-phosphate. Second, the mitochondrial outer membrane enzyme glycerol-3-phosphate acyltransferase esterifies an acyl-group to the sn-1 position of sn-glycerol 3-phosphate to form 1-acyl-sn-glycerol 3-phosphate (lysophosphatidic acid or LPA). Third, the enzyme 1-acyl-sn-glycerol-3-phosphate acyltransferase converts LPA into phosphatidic acid (PA or 1,2-diacyl-sn-glycerol 3-phosphate) by esterifying an acyl-group to the sn-2 position of the glycerol backbone. PA is then transferred to the inner mitochondrial membrane to continue cardiolipin synthesis. Fourth, magnesium-dependent phosphatidate cytidylyltransferase catalyzes the conversion of PA into CDP-diacylglycerol. Fifth, CDP-diacylglycerol--glycerol-3-phosphate 3-phosphatidyltransferase synthesizes phosphatidylglycerophosphate (PGP). Sixth, phosphatidylglycerophosphatase and protein-tyrosine phosphatase dephosphorylates PGP to form phosphatidylglycerol (PG). Last, cardiolipin synthase catalyzes the synthesis of cardiolipin by transferring a phosphatidyl group from a second CDP-diacylglycerol to PG. It requires a divalent metal cation cofactor.

Proteins:
Phosphatidate cytidylyltransferase (Cds2, G3V8W2); Phosphatidylglycerophosphatase and protein-tyrosine phosphatase 1 (Ptpmt1, G3V7B6); CDP-diacylglycerol--glycerol-3-phosphate 3-phosphatidyltransferase (Pgs1, D4A5W8); Cardiolipin synthase (CMP-forming) (Crls1, Q5U2V5); Glycerol-3-phosphate dehydrogenase [NAD(+)] (Gpd1l, D3ZAP9); Glycerol-3-phosphate acyltransferase 2, mitochondrial (Gpat2, D3ZI76); 1-acylglycerol-3-phosphate O-acyltransferase 1

Metabolites:
CDP-DG(18:1(9Z)/22:5(4Z,7Z,10Z,13Z,16Z)); CDP-DG(22:5(4Z,7Z,10Z,13Z,16Z)/18:1(9Z)); CL(18:1(9Z)/22:5(4Z,7Z,10Z,13Z,16Z)/22:5(4Z,7Z,10Z,13Z,16Z)/18:1(9Z)); Coenzyme A; Cytidine monophosphate; Cytidine triphosphate; Dihydroxyacetone phosphate; Glycerol 3-phosphate; Hydrogen Ion; LPA(18:1(9Z)/0:0); NAD; NADH; Oleoyl-CoA; Osbondoyl-CoA; PA(18:1(9Z)/22:5(4Z,7Z,10Z,13Z,16Z)); PG(18:1(9Z)/22:5(4Z,7Z,10Z,13Z,16Z)); PGP(18:1(9Z)/22:5(4Z,7Z,10Z,13Z,16Z)); Phosphate; Pyrophosphate; Water

Reactions:
1. NADH + Dihydroxyacetone phosphate + Hydrogen Ion => NAD + Glycerol 3-phosphate; catalyst: Glycerol-3-phosphate dehydrogenase [NAD(+)], cytoplasmic (Gpd1l)
2. Oleoyl-CoA + Glycerol 3-phosphate => Coenzyme A + LPA(18:1(9Z)/0:0); catalyst: Glycerol-3-phosphate acyltransferase 2, mitochondrial (Gpat2)
3. Osbondoyl-CoA + LPA(18:1(9Z)/0:0) => Coenzyme A + PA(18:1(9Z)/22:5(4Z,7Z,10Z,13Z,16Z)); catalyst: 1-acylglycerol-3-phosphate O-acyltransferase 1
4. Transport: PA(18:1(9Z)/22:5(4Z,7Z,10Z,13Z,16Z)) [Mitochondrial Outer Membrane] => PA(18:1(9Z)/22:5(4Z,7Z,10Z,13Z,16Z)) [Mitochondrial Inner Membrane]
5. Cytidine triphosphate + PA(18:1(9Z)/22:5(4Z,7Z,10Z,13Z,16Z)) => CDP-DG(18:1(9Z)/22:5(4Z,7Z,10Z,13Z,16Z)) + Pyrophosphate; catalyst: Phosphatidate cytidylyltransferase (Cds2); EC 2.7.7.41
6. CDP-DG(18:1(9Z)/22:5(4Z,7Z,10Z,13Z,16Z)) + Glycerol 3-phosphate => Cytidine monophosphate + PGP(18:1(9Z)/22:5(4Z,7Z,10Z,13Z,16Z)); catalyst: CDP-diacylglycerol--glycerol-3-phosphate 3-phosphatidyltransferase (Pgs1); EC 2.7.8.5
7. Water + PGP(18:1(9Z)/22:5(4Z,7Z,10Z,13Z,16Z)) => PG(18:1(9Z)/22:5(4Z,7Z,10Z,13Z,16Z)) + Phosphate; catalyst: Phosphatidylglycerophosphatase and protein-tyrosine phosphatase 1 (Ptpmt1)
8. CDP-DG(22:5(4Z,7Z,10Z,13Z,16Z)/18:1(9Z)) + PG(18:1(9Z)/22:5(4Z,7Z,10Z,13Z,16Z)) => Cytidine monophosphate + CL(18:1(9Z)/22:5(4Z,7Z,10Z,13Z,16Z)/22:5(4Z,7Z,10Z,13Z,16Z)/18:1(9Z)); catalyst: Cardiolipin synthase (CMP-forming) (Crls1)

Linked pathways:
Glycolysis via Dihydroxyacetone phosphate